Transport Outer Membrane in Salmonella enterica subsp. enterica serovar Typhimurium str. LT2
Subsystem of OptFlux repository model STM_v1.0, a genome-scale metabolic model of Salmonella enterica subsp. enterica serovar Typhimurium str. LT2. It holds 41 reactions and 18 genes.

- 1-4-alpha-D-glucan [extracellular] → 1-4-alpha-D-glucan [periplasm]. 1 4 alpha D glucan transport via diffusion extracellular to periplasm irreversible (EC 2.4.1.161), encoded by lamB [STM4231].
- N-Acetylneuraminate [extracellular] ⇌ N-Acetylneuraminate [periplasm]. N acetylneuraminate transport via diffusion extracellular to periplasm, encoded by ompF [STM0999] or ompC [STM2267].
- Adenosine [extracellular] ⇌ Adenosine [periplasm]. adenosine transport via diffusion extracellular to periplasm, encoded by tsx [STM0413].
- H [periplasm] + Adenosylcobalamin [extracellular] → H [cytosol] + Adenosylcobalamin [periplasm]. Adenosylcobalimin transport via ton system extermal, encoded by btuB [STM4130] and (tonB [STM1737] and exbD [STM3158] and exbB [STM3159]).
- H [periplasm] + aerobactin-minus-Fe3 [periplasm] → H [cytosol] + aerobactin-minus-Fe3 [extracellular]. aerobactin secretion to extracellular, no gene assigned.
- H [periplasm] + Aerobactin [extracellular] → H [cytosol] + Aerobactin [periplasm]. aerobactin transport via ton system extracellular, no gene assigned.
- H [periplasm] + Cobinamide [extracellular] → H [cytosol] + Cobinamide [periplasm]. Cobinamide transport via ton system extermal, encoded by btuB [STM4130] and (tonB [STM1737] and exbD [STM3158] and exbB [STM3159]).
- H [periplasm] + Cob-I-alamin [extracellular] → H [cytosol] + Cob-I-alamin [periplasm]. Cob 1 alamin transport via ton system extermal, encoded by btuB [STM4130] and (tonB [STM1737] and exbD [STM3158] and exbB [STM3159]).
- H [periplasm] + coprogen [extracellular] → H [cytosol] + coprogen [periplasm]. Coprogen transport via ton system extracellular, encoded by fhuE [STM1204] and (tonB [STM1737] and exbD [STM3158] and exbB [STM3159]).
- Deoxyadenosine [extracellular] ⇌ Deoxyadenosine [periplasm]. deoxyadenosine transport via diffusion extracellular to periplasm, encoded by tsx [STM0413].
- Deoxycytidine [extracellular] ⇌ Deoxycytidine [periplasm]. deoxycytidine transport via diffusion extracellular to periplasm, encoded by tsx [STM0413].
- Dodecanoate-n-C120 [extracellular] → Dodecanoate-n-C120 [periplasm]. Fatty acid dodecanoate transport via facilitated irreversible diffusion extracellular to periplasm, encoded by fadL [STM2391].
- Deoxyuridine [extracellular] ⇌ Deoxyuridine [periplasm]. deoxyuridine transport via diffusion extracellular to periplasm, encoded by tsx [STM0413].
- H [periplasm] + 2-3-dihydroxybenzoylserine-Fe-III [extracellular] → H [cytosol] + 2-3-dihydroxybenzoylserine-Fe-III [periplasm]. ferric 2 3 dihydroxybenzoylserine transport via ton system extracellular, encoded by cirA [STM2199] and (tonB [STM1737] and exbD [STM3158] and exbB [STM3159]).
- H [periplasm] + Fe-III-hydroxamate [extracellular] → H [cytosol] + Fe-III-hydroxamate [periplasm]. Fe III hydroxamine transport via ton system extracellular, encoded by fhuA [STM0191] and (tonB [STM1737] and exbD [STM3158] and exbB [STM3159]).
- H [periplasm] + Ferrichrome [extracellular] → H [cytosol] + Ferrichrome [periplasm]. ferrichrome transport via ton system extracellular, encoded by fhuA [STM0191] and (tonB [STM1737] and exbD [STM3158] and exbB [STM3159]).
- H [periplasm] + Fe-enterobactin [extracellular] → H [cytosol] + Fe-enterobactin [periplasm]. Fe enterobactin transport via ton system extracellular, encoded by fepA [STM0585] and (tonB [STM1737] and exbD [STM3158] and exbB [STM3159]).
- H [periplasm] + Generic ferrioxamine-Fe-III [extracellular] → H [cytosol] + Generic ferrioxamine-Fe-III [periplasm]. ferroxamine transport via ton system extracellular, encoded by fhuA [STM0191] and (tonB [STM1737] and exbD [STM3158] and exbB [STM3159]).
- D-Glucose [extracellular] → D-Glucose [periplasm]. D glucoseMaltotriose transport via diffusion extracellular to periplasm irreversible, encoded by lamB [STM4231].
- Guanine [extracellular] ⇌ Guanine [periplasm]. Guanine transport via diffusion extracellular to periplasm, encoded by tsx [STM0413].
- H2O [extracellular] ⇌ H2O [periplasm]. H2O transport via diffusion extracellular to periplasm, encoded by ompN [STM1473] or ompF [STM0999] or ompC [STM2267] or phoE [STM0320] or spontaneous or yshA [STM4016].
- Hexadecanoate-n-C160 [extracellular] → Hexadecanoate-n-C160 [periplasm]. Hexadecanoate transport via facilitated irreversible diffusion extracellular to periplasm, encoded by fadL [STM2391].
- Hexadecenoate-n-C161 [extracellular] → Hexadecenoate-n-C161 [periplasm]. Hexadecenoate transport via facilitated irreversible diffusion extracellular to periplasm, encoded by fadL [STM2391].
- Inosine [extracellular] ⇌ Inosine [periplasm]. inosine transport via diffusion extracellular to periplasm, encoded by tsx [STM0413].
- KDO-2-lipid-IV-A [periplasm] → KDO-2-lipid-IV-A [extracellular]. KDO 2 lipid IV A transport via vector periplasm to extracellular, no gene assigned.
- Maltohexaose [extracellular] → Maltohexaose [periplasm]. maltohexaose transport via diffusion extracellular to periplasm irreversible, encoded by lamB [STM4231].
- Maltopentaose [extracellular] → Maltopentaose [periplasm]. maltopentaoseMaltotriose transport via diffusion extracellular to periplasm irreversible, encoded by lamB [STM4231].
- Maltotriose [extracellular] → Maltotriose [periplasm]. Maltotriose transport via diffusion extracellular to periplasm irreversible, encoded by lamB [STM4231].
- Maltotetraose [extracellular] → Maltotetraose [periplasm]. maltotetraoseMaltotriose transport via diffusion extracellular to periplasm irreversible, encoded by lamB [STM4231].
- Maltose [extracellular] → Maltose [periplasm]. maltoseMaltotriose transport via diffusion extracellular to periplasm irreversible, encoded by lamB [STM4231].
- myo-Inositol-hexakisphosphate [extracellular] → myo-Inositol-hexakisphosphate [periplasm]. myo inositol phosphate transport via diffusion extracellular to periplasm, no gene assigned.
- octadecanoate-n-C180 [extracellular] → octadecanoate-n-C180 [periplasm]. Octadecanoate transport via facilitated irreversible diffusion extracellular to periplasm, encoded by fadL [STM2391].
- octadecenoate-n-C181 [extracellular] → octadecenoate-n-C181 [periplasm]. Octadecenoate n C181 transport via facilitated irreversible diffusion extracellular to periplasm, encoded by fadL [STM2391].
- Protoheme [periplasm] → Protoheme [extracellular]. protoheme transport irreversible out via diffusion periplasm to extracellular, no gene assigned.
- tetradecanoate-n-C140 [extracellular] → tetradecanoate-n-C140 [periplasm]. Tetradecanoate transport via facilitated irreversible diffusion extracellular to periplasm, encoded by fadL [STM2391].
- tetradecenoate-n-C141 [extracellular] → tetradecenoate-n-C141 [periplasm]. Tetradecenoate transport via facilitated irreversible diffusion extracellular to periplasm, encoded by fadL [STM2391].
- Uridine [extracellular] ⇌ Uridine [periplasm]. uridine transport via diffusion extracellular to periplasm, encoded by tsx [STM0413].
- H [periplasm] + Ferrioxamine-G-fe [extracellular] → H [cytosol] + Ferrioxamine-G-fe [periplasm]. Ferrioxamine G fe transport via ton system extermal, encoded by foxA [STM0364] and (tonB [STM1737] and exbD [STM3158] and exbB [STM3159]).
- Ferrioxamine-B-fe [extracellular] ⇌ Ferrioxamine-B-fe [periplasm]. Ferrioxamine B fe transport via diffusion extracellular to periplasm, encoded by foxA [STM0364].
- Ferrioxamine-E-fe [extracellular] ⇌ Ferrioxamine-E-fe [periplasm]. Ferrioxamine E fe transport via diffusion extracellular to periplasm, encoded by foxA [STM0364].
- H [periplasm] + Salmochelin-S4-Fe-III [extracellular] → H [cytosol] + Salmochelin-S4-Fe-III [periplasm]. Salmochelin S4 Fe III transport via ton system extracellular, encoded by (fepA [STM0585] or cirA [STM2199] or iroN [STM2777]) and (tonB [STM1737] and exbD [STM3158] and exbB [STM3159]).

Genes: lamB, ompF, ompC, tsx, btuB, tonB, exbD, exbB, fhuE, fadL, cirA, fhuA, fepA, ompN, phoE, yshA, foxA, iroN